The Consensus Genome-Scale Metabolic Model of Yeast (hongzhonglu/digital_cell_course): genome-scale metabolic model of Saccharomyces cerevisiae S288C
File BY4741_Stressed_1784042160_C50_BY4.xml in the GitHub repository hongzhonglu/digital_cell_course.

The model has 2469 reactions, 2292 metabolites and 727 genes. Metabolites by compartment: cytoplasm 728, extracellular 276, mitochondrion 253, endoplasmic reticulum membrane 235, lipid particle 137, mitochondrial membrane 107, endoplasmic reticulum 99, cell envelope 91, nucleus 79, peroxisome 68, Golgi membrane 62, vacuolar membrane 61, Golgi 58, vacuole 38.

Subsystems (reactions, genes):
- Exchange reaction: 273, 0
- Transport [c, e]: 193, 86
- SLIME reaction: 188, 0
- Glycerolipid metabolism: 113, 25
- Transport [c, m]: 105, 24
- Glycerophospholipid metabolism: 102, 18
- Transport [erm, lp]: 78, 0
- Transport [c, erm]: 72, 3
- Purine metabolism: 69, 41
- Sphingolipid metabolism: 64, 3
- Pyrimidine metabolism: 52, 27
- Transport [ce, erm]: 52, 1
- Transport [c, n]: 49, 0
- Transport [er, g]: 40, 0
- Transport [erm, vm]: 40, 0
- Transport [c, v]: 35, 12
- Transport [c, lp]: 34, 0
- Transport [erm, gm]: 32, 2
- Transport [c, p]: 31, 4
- Transport [c, ce]: 30, 5
- Transport [erm, mm]: 30, 0
- Glycolysis / gluconeogenesis: 29, 39
- Terpenoid backbone biosynthesis: 29, 11
- Fatty acid ester pathway: 29, 21
- Steroid biosynthesis: 27, 14
- Fatty acid degradation: 26, 4
- Transport [c, er]: 26, 2
- Fatty acid biosynthesis: 25, 10
- Arginine and proline metabolism: 25, 15
- Biosynthesis of unsaturated fatty acids: 24, 6
- tRNA metabolism: 22, 25
- Glycine, serine and threonine metabolism: 22, 20
- Cysteine and methionine metabolism: 20, 22
- Valine, leucine and isoleucine metabolism: 20, 10
- Phenylalanine, tyrosine and tryptophan biosynthesis: 20, 14
- Inositol phosphate metabolism: 19, 6
- Pentose phosphate pathway: 15, 20
- Nicotinate and nicotinamide metabolism: 14, 16
- Transport [c, mm]: 14, 0
- Tryptophan metabolism: 13, 12
- Pyruvate metabolism: 13, 16
- Transport [c, g]: 13, 2
- Transport [c, vm]: 13, 0
- Sulfur metabolism: 12, 11
- Porphyrin and chlorophyll metabolism: 12, 15
- Citrate cycle (TCA cycle): 12, 21
- Glutathione metabolism: 12, 20
- Histidine metabolism: 11, 8
- Oxidative phosphorylation: 11, 54
- Dipeptidases: 11, 1
- Alanine, aspartate and glutamate metabolism: 10, 11
- Riboflavin metabolism: 10, 8
- Pantothenate and coa biosynthesis: 10, 10
- Folate biosynthesis: 10, 9
- Starch and sucrose metabolism: 9, 18
- Lysine metabolism: 9, 13
- Complex alcohol metabolism: 9, 9
- Alternate carbon metabolism: 9, 2
- Growth: 9, 0
- Arginine biosynthesis: 8, 7
- Tyrosine metabolism: 8, 5
- N-glycan biosynthesis: 8, 17
- Thiamine metabolism: 8, 5
- Transport [erm, n]: 8, 0
- Transport [vm, gm]: 8, 0
- Transport [vm, ce]: 8, 0
- Butanoate metabolism: 6, 5
- Glyoxylate and dicarboxylate metabolism: 6, 2
- Amino sugar and nucleotide sugar metabolism: 6, 8
- Arachidonic acid metabolism: 6, 1
- Vitamin b6 metabolism: 6, 2
- Transport [c, gm]: 6, 0
- Pentose and glucuronate interconversions: 5, 1
- Fructose and mannose metabolism: 5, 5
- Galactose metabolism: 5, 2
- Transport [p, m]: 5, 0
- Phosphatidylinositol signaling system: 4, 1
- One carbon pool by folate: 4, 3
- Phenylalanine metabolism: 4, 6
- Beta-alanine metabolism: 4, 3
- Nitrogen metabolism: 4, 1
- Transport [erm, er]: 4, 0
- Transport [m, mm]: 4, 2
- Ubiquinone and other terpenoid-quinone biosynthesis: 3, 0
- Glycosylphosphatidylinositol (gpi)-anchor biosynthesis: 3, 3
- C5-branched dibasic acid metabolism: 3, 1
- Biotin metabolism: 2, 1
- Superoxide metabolism: 2, 2
- Lipoic acid metabolism: 2, 1
- Ascorbate and aldarate metabolism: 2, 1
- Taurine and hypotaurine metabolism: 2, 0
- Carnitine metabolism: 1, 2
- Propanoate metabolism: 1, 0
- DNA repair: 1, 1
- Insect hormone biosynthesis: 1, 1

Biomass reaction biomass pseudoreaction: 55.3 ATP + 55.3 H2O + lipid + protein + carbohydrate + RNA + DNA + cofactor + ion => 55.3 ADP + biomass + 55.3 H+ + 55.3 phosphate